Reactions with no subsystem in an organism or community that the file does not name (part 1 of 2)
Subsystem of iZM363 (opencobra/m_model_collection), a genome-scale metabolic model of an organism or community that the file does not name. It holds 601 reactions.

- lgt_LSQBKTS_RSQBKT <=> Methylglyoxal + Reduced glutathione in the no Compartment. Alddeg1, no gene assigned.
- lgt_LSQBKTS_RSQBKT + H2O <=> Reduced glutathione + lac_LSQBKTD_RSQBKT in the no Compartment. Alddeg2, no gene assigned.
- Reduced glutathione + H2O <=> Cys_Gly + glu_LSQBKTL_RSQBKT in the no Compartment. cofact13, no gene assigned.
- Cys_Gly + H2O <=> cys_LSQBKTL_RSQBKT + gly in the no Compartment. cofact37, no gene assigned.
- cys_LSQBKTL_RSQBKT + O-Succinyl-L-homoserine => succ + H+ + cyst_LSQBKTL_RSQBKT in the no Compartment. met1, no gene assigned.
- H2O + cyst_LSQBKTL_RSQBKT => hcys_LSQBKTL_RSQBKT + pyr + Ammonium in the no Compartment. met2, no gene assigned.
- a_5mthf + hcys_LSQBKTL_RSQBKT => met_LSQBKTL_RSQBKT + thf in the no Compartment. met3, no gene assigned.
- met_LSQBKTL_RSQBKT + ATP C10H12N5O13P3 + TRNA(Met) <=> mettrnamet + Diphosphate + AMP C10H12N5O7P in the no Compartment. rna3, no gene assigned.
- 0.093 trp_LSQBKTL_RSQBKT + 2.144 ala_LSQBKTL_RSQBKT + 0.415 thr_LSQBKTL_RSQBKT + 1.057 val_LSQBKTL_RSQBKT + 0.146 his_LSQBKTL_RSQBKT + 0.308 gln_LSQBKTL_RSQBKT + 0.383 ser_LSQBKTL_RSQBKT + 0.371 arg_LSQBKTL_RSQBKT + 0.122 tyr_LSQBKTL_RSQBKT + 0.145 met_LSQBKTL_RSQBKT + 44.92 ATP C10H12N5O13P3 + 0.307 glu_LSQBKTL_RSQBKT + 0.435 asp_LSQBKTL_RSQBKT + 0.391 pro_LSQBKTL_RSQBKT + 0.672 ile_LSQBKTL_RSQBKT + 0.435 asn_LSQBKTL_RSQBKT + 0.447 lys_LSQBKTL_RSQBKT + 0.037 cys_LSQBKTL_RSQBKT + 0.672 leu_LSQBKTL_RSQBKT + 0.019 phe_LSQBKTL_RSQBKT + 1.903 gly => 44.92 ADP C10H12N5O10P2 + protein + 44.92 Phosphate in the no Compartment. Protein, no gene assigned.
- 0.195 rna + 0.028 hopanoids + 82.638 ATP C10H12N5O13P3 + 0.025 cw + 0.025 carbo + 0.038 sm + 0.053 phospholipid + 0.027 DNA + 0.605 protein + 0.004 TAG => 82.638 ADP C10H12N5O10P2 + Biomass in the no Compartment. Biomass, no gene assigned.
- 2 amet + dtbt + sulfur <=> 2 met_LSQBKTL_RSQBKT + 2 a-5--dad[2] + btn in the no Compartment. cofact22, no gene assigned.
- ATP C10H12N5O13P3 + BCCP_monomer + btn <=> Diphosphate + bccpm + AMP C10H12N5O7P in the no Compartment. fa1, no gene assigned.
- met_LSQBKTL_RSQBKT + ATP C10H12N5O13P3 + H2O => Diphosphate + Phosphate + amet in the no Compartment. cofact10, no gene assigned.
- precorrin_LSQBKT1_RSQBKT + amet <=> S-Adenosyl-L-homocysteine + precorrin_LSQBKT2_RSQBKT in the no Compartment. Cofact15, no gene assigned.
- dmmq8 + amet <=> S-Adenosyl-L-homocysteine + mq8 in the no Compartment. cofact45, no gene assigned.
- a_3dmq8 + amet <=> S-Adenosyl-L-homocysteine + q9 in the no Compartment. resp7, no gene assigned.
- a_2op6m14bq + amet <=> opmmbq + S-Adenosyl-L-homocysteine in the no Compartment. resp12, no gene assigned.
- S-Adenosyl-L-homocysteine + H2O <=> hcys_LSQBKTL_RSQBKT + adn in the no Compartment. met6, no gene assigned.
- H+ + H2O + adn => ins + Ammonium in the no Compartment. pur5, no gene assigned.
- Phosphate + adn <=> r1p + ade in the no Compartment. pur6, no gene assigned.
- Phosphate + xtsn <=> r1p + xan in the no Compartment. pur4, no gene assigned.
- xan + prpp => xmp + Diphosphate in the no Compartment. salv16, no gene assigned.
- ATP C10H12N5O13P3 + xmp + H2O + gln_LSQBKTL_RSQBKT => glu_LSQBKTL_RSQBKT + 2 H+ + Diphosphate + GMP C10H12N5O8P + AMP C10H12N5O7P in the no Compartment. pur38, no gene assigned.
- glu_LSQBKTL_RSQBKT + N2-Acetyl-L-ornithine <=> N-Acetyl-L-glutamate + orn_LSQBKTL_RSQBKT in the no Compartment. arg1, no gene assigned.
- orn_LSQBKTL_RSQBKT + H+ => CO2 + ptrc in the no Compartment. Arg24, no gene assigned.
- S-Adenosylmethioninamine + ptrc => spmd + a_5mta + H+ in the no Compartment. Arg22, no gene assigned.
- a_5mta + H2O => a_5mtr + ade in the no Compartment. arg18, no gene assigned.
- ATP C10H12N5O13P3 + a_5mtr => ADP C10H12N5O10P2 + a_5mdr1p + H+ in the no Compartment. arg20, no gene assigned.
- a_5mdr1p <=> a_5mdru1p in the no Compartment. arg19, no gene assigned.
- a_5mdru1p => H2O + dkmpp in the no Compartment. arg17, no gene assigned.
- 3 H2O + dkmpp => a_2kmb + 6 H+ + Phosphate + formate in the no Compartment. arg16, no gene assigned.
- a_2kmb + glu_LSQBKTL_RSQBKT => met_LSQBKTL_RSQBKT + akg in the no Compartment. arg21, no gene assigned.
- akg + N2-Acetyl-L-ornithine <=> acgald + glu_LSQBKTL_RSQBKT in the no Compartment. arg3, no gene assigned.
- Acetyl-CoA + glu_LSQBKTL_RSQBKT => N-Acetyl-L-glutamate + H+ + CoA in the no Compartment. arg5, no gene assigned.
- ATP C10H12N5O13P3 + H2O + gln_LSQBKTL_RSQBKT + asp_LSQBKTL_RSQBKT <=> glu_LSQBKTL_RSQBKT + Diphosphate + asn_LSQBKTL_RSQBKT + AMP C10H12N5O7P in the no Compartment. ala5, no gene assigned.
- asn_LSQBKTL_RSQBKT + H2O => asp_LSQBKTL_RSQBKT + Ammonium in the no Compartment. Ala2, no gene assigned.
- oaa + glu_LSQBKTL_RSQBKT <=> akg + asp_LSQBKTL_RSQBKT in the no Compartment. ala6, no gene assigned.
- akg + a_3sala <=> glu_LSQBKTL_RSQBKT + a_3spyr in the no Compartment. cyst3, no gene assigned.
- ala_LSQBKTB_RSQBKT + akg <=> mald + glu_LSQBKTL_RSQBKT in the no Compartment. glu2, no gene assigned.
- H2O + gln_LSQBKTL_RSQBKT <=> glu_LSQBKTL_RSQBKT + Ammonium in the no Compartment. glu5, no gene assigned.
- ATP C10H12N5O13P3 + glu_LSQBKTL_RSQBKT + Ammonium => ADP C10H12N5O10P2 + H+ + gln_LSQBKTL_RSQBKT + Phosphate in the no Compartment. glu6, no gene assigned.
- akg + H+ + gln_LSQBKTL_RSQBKT + NADPH => NADP+ + 2 glu_LSQBKTL_RSQBKT in the no Compartment. glu1, no gene assigned.
- a_3imiop + glu_LSQBKTL_RSQBKT => akg + hisp in the no Compartment. hist3, no gene assigned.
- akg + val_LSQBKTL_RSQBKT <=> glu_LSQBKTL_RSQBKT + a_3mob in the no Compartment. ileu5, no gene assigned.
- Acetyl-CoA + H2O + a_3mob => H+ + CoA + a_3c3hmp in the no Compartment. leu2, no gene assigned.
- a_3c3hmp <=> a_3c2hmp in the no Compartment. leu3, no gene assigned.
- NAD+ + a_3c2hmp => NADH + H+ + a_3imiop in the no Compartment. leu1, no gene assigned.
- a_3imiop + H+ => a_4mop + CO2 in the no Compartment. val6, no gene assigned.
- a_4mop + glu_LSQBKTL_RSQBKT => akg + leu_LSQBKTL_RSQBKT in the no Compartment. ileu4, no gene assigned.
- akg + ile_LSQBKTL_RSQBKT <=> glu_LSQBKTL_RSQBKT + a_3mop in the no Compartment. ileu6, no gene assigned.
- akg + succdioate <=> glu_LSQBKTL_RSQBKT + nsuckm in the no Compartment. lys3, no gene assigned.
- akg + phe_LSQBKTL_RSQBKT <=> glu_LSQBKTL_RSQBKT + Phenylpyruvate in the no Compartment. phe4, no gene assigned.
- akg + tyr_LSQBKTL_RSQBKT <=> a_34hpp + glu_LSQBKTL_RSQBKT in the no Compartment. phe5, no gene assigned.
- akg + tyr_LSQBKTL_RSQBKT <=> a_34hpp + glu_LSQBKTL_RSQBKT in the no Compartment. R378, no gene assigned.
- ATP C10H12N5O13P3 + glu_LSQBKTL_RSQBKT => ADP C10H12N5O10P2 + L-Glutamate 5-phosphate in the no Compartment. pro4, no gene assigned.
- L-Glutamate 5-phosphate + H+ + NADPH => NADP+ + L-Glutamate 5-semialdehyde + Phosphate in the no Compartment. pro3, no gene assigned.
- L-Glutamate 5-semialdehyde <=> H2O + py5c in the no Compartment. pro1, no gene assigned.
- NADPH + 2 H+ + py5c => pro_LSQBKTL_RSQBKT + NADP+ in the no Compartment. pro2, no gene assigned.
- NAD+ + pro_LSQBKTL_RSQBKT <=> NADH + py5c in the no Compartment. R336, no gene assigned.
- orn_LSQBKTL_RSQBKT <=> pro_LSQBKTL_RSQBKT + Ammonium in the no Compartment. R335, no gene assigned.
- a_3phpyr + glu_LSQBKTL_RSQBKT => a_3pser + akg in the no Compartment. ser2, no gene assigned.
- a_3pser + H2O => ser_LSQBKTL_RSQBKT + Phosphate in the no Compartment. ser3, no gene assigned.
- Acetyl-CoA + ser_LSQBKTL_RSQBKT <=> O-Acetyl-L-serine + CoA in the no Compartment. cyst1, no gene assigned.
- h2s + O-Acetyl-L-serine => cys_LSQBKTL_RSQBKT + H+ + ac in the no Compartment. cyst2, no gene assigned.
- NAD+ + H2O + Acetaldehyde <=> NADH + ac in the no Compartment. Alcohol2, no gene assigned.
- H2O + N-Acetyl-D-glucosamine 6-phosphate <=> D-Glucosamine 6-phosphate + ac in the no Compartment. carbx2, no gene assigned.
- D-Glucosamine 1-phosphate <=> D-Glucosamine 6-phosphate in the no Compartment. env21, no gene assigned.
- CTP C9H12N3O14P3 + cys_LSQBKTL_RSQBKT + a_4ppan => CMP C9H12N3O8P + H+ + Diphosphate + r4phopncys_LSQBKTL_RSQBKT in the no Compartment. cofact28, no gene assigned.
- a_2p4c2me <=> CMP C9H12N3O8P + a_2cmer24cp in the no Compartment. cofact54, no gene assigned.
- pds + 1-hydroxy-2-methyl-2-(E)-butenyl 4-diphosphate <=> pdt + a_2cmer24cp in the no Compartment. cofact46, no gene assigned.
- Glycerol 3-phosphate + cdp_diacylglyc <=> CMP C9H12N3O8P + L1pglyp in the no Compartment. gpl15, no gene assigned.
- H2O + L1pglyp <=> Phosphate + L1pgly in the no Compartment. gpl14, no gene assigned.
- 0.054 L1pgly + 0.118 cardiolipin + 0.25 pc + 0.141 Phosphate + 0.665 peam => phospholipid in the no Compartment. Phospholipid, no gene assigned.
- 2 L1pgly <=> cardiolipin + glyc in the no Compartment. gpl7, no gene assigned.
- cdp_diacylglyc + L1pgly <=> cardiolipin + CMP C9H12N3O8P in the no Compartment. R140, no gene assigned.
- ser_LSQBKTL_RSQBKT + cdp_diacylglyc <=> ppser + CMP C9H12N3O8P in the no Compartment. gpl16, no gene assigned.
- ATP C10H12N5O13P3 + CMP C9H12N3O8P <=> ADP C10H12N5O10P2 + CDP C9H12N3O11P2 in the no Compartment. salv15, no gene assigned.
- CDP C9H12N3O11P2 + Reduced thioredoxin => Oxidized thioredoxin + H2O + DCDP C9H12N3O10P2 in the no Compartment. denovo6, no gene assigned.
- ATP C10H12N5O13P3 + DCMP C9H12N3O7P <=> ADP C10H12N5O10P2 + DCDP C9H12N3O10P2 in the no Compartment. pyrmdn2, no gene assigned.
- ATP C10H12N5O13P3 + DCDP C9H12N3O10P2 <=> ADP C10H12N5O10P2 + DCTP C9H12N3O13P3 in the no Compartment. salv21, no gene assigned.
- 4.4 ATP C10H12N5O13P3 + 0.75 DGTP C10H12N5O13P3 + 0.869 DTTP C10H13N2O14P3 + 0.75 DCTP C9H12N3O13P3 + 0.869 DATP C10H12N5O12P3 => 4.4 ADP C10H12N5O10P2 + DNA + 3.237 Diphosphate + 4.4 Phosphate in the no Compartment. DNA, no gene assigned.
- H+ + H2O + DCTP C9H12N3O13P3 => DUTP C9H11N2O14P3 + Ammonium in the no Compartment. denovo1, no gene assigned.
- DUTP C9H11N2O14P3 + H2O => Diphosphate + H+ + DUMP C9H11N2O8P in the no Compartment. denovo2, no gene assigned.
- DUMP C9H11N2O8P + 5,10-Methylenetetrahydrofolate => DTMP C10H13N2O8P + dhf in the no Compartment. denovo5, no gene assigned.
- NADP+ + dhf <=> Folate + NADPH + H+ in the no Compartment. folate3, no gene assigned.
- 2 NADP+ + thf <=> Folate + 2 NADPH + 2 H+ in the no Compartment. folate1, no gene assigned.
- NAD+ + dhf => NADH + H+ + Folate in the no Compartment. folate4, no gene assigned.
- NADPH + H+ + dhf <=> NADP+ + thf in the no Compartment. cofact80, no gene assigned.
- 0.141 FAD + 0.149 NADP+ + 0.765 spmd + 1.26 ptrc + 0.145 CoA + 0.249 thf + 0.167 NAD+ + 0.273 FMN => sm in the no Compartment. Small_molecules, no gene assigned.
- 2 NAD+ + thf => 2 NADH + 2 H+ + Folate in the no Compartment. folate2, no gene assigned.
- ATP C10H12N5O13P3 + formate + thf <=> ADP C10H12N5O10P2 + a_10fthf + Phosphate in the no Compartment. folate6, no gene assigned.
- 5,10-Methenyltetrahydrofolate + H2O <=> a_10fthf in the no Compartment. cofact74, no gene assigned.
- a_10fthf + 5-Amino-1-(5-Phospho-D-ribosyl)imidazole-4-carboxamide <=> phoforcboxm + thf in the no Compartment. pur34, no gene assigned.
- H2O + IMP C10H11N4O8P <=> phoforcboxm in the no Compartment. pur27, no gene assigned.
- phoforcboxm <=> IMP C10H11N4O8P in the no Compartment. R166, no gene assigned.
- NAD+ + H2O + IMP C10H11N4O8P => NADH + xmp + H+ in the no Compartment. pur33, no gene assigned.
- xmp + H2O => Phosphate + xtsn in the no Compartment. salv8, no gene assigned.
- ATP C10H12N5O13P3 + xmp + Ammonium => Diphosphate + GMP C10H12N5O8P + AMP C10H12N5O7P in the no Compartment. R202, no gene assigned.
- ATP C10H12N5O13P3 + GMP C10H12N5O8P <=> ADP C10H12N5O10P2 + GDP C10H12N5O11P2 in the no Compartment. ncltd1, no gene assigned.
- Diphosphate + GMP C10H12N5O8P <=> prpp + gua in the no Compartment. salv9, no gene assigned.
- gua + H+ + H2O => xan + Ammonium in the no Compartment. salv6, no gene assigned.
- ATP C10H12N5O13P3 + prpp => Diphosphate + PR_ATP in the no Compartment. hist8, no gene assigned.
- H2O + PR_ATP => PR_amp + H+ + Diphosphate in the no Compartment. hist6, no gene assigned.
- PR_amp + H2O => prfp in the no Compartment. hist5, no gene assigned.
- prfp => prlp in the no Compartment. hist9, no gene assigned.
- prlp + gln_LSQBKTL_RSQBKT => 5-Amino-1-(5-Phospho-D-ribosyl)imidazole-4-carboxamide + glu_LSQBKTL_RSQBKT + a_1eryimi in the no Compartment. R351, no gene assigned.
- a_1eryimi => a_3imiop + H2O in the no Compartment. hist7, no gene assigned.
- a_5pimi <=> fum + 5-Amino-1-(5-Phospho-D-ribosyl)imidazole-4-carboxamide in the no Compartment. pur28, no gene assigned.
- N(omega)-(L-Arginino)succinate <=> arg_LSQBKTL_RSQBKT + fum in the no Compartment. arg7, no gene assigned.
- arg_LSQBKTL_RSQBKT + Succinyl-CoA => succarg_LSQBKTL_RSQBKT + H+ + CoA in the no Compartment. arg11, no gene assigned.
- arg_LSQBKTL_RSQBKT + H2O <=> Urea CH4N2O + orn_LSQBKTL_RSQBKT in the no Compartment. arg14, no gene assigned.
- orn_LSQBKTL_RSQBKT + cbp <=> H+ + citr_LSQBKTL_RSQBKT + Phosphate in the no Compartment. arg25, no gene assigned.
- ATP C10H12N5O13P3 + citr_LSQBKTL_RSQBKT + asp_LSQBKTL_RSQBKT => H+ + N(omega)-(L-Arginino)succinate + Diphosphate + AMP C10H12N5O7P in the no Compartment. arg8, no gene assigned.
- mal <=> H2O + fum in the no Compartment. tca10, no gene assigned.
- adenylo_succ <=> fum + AMP C10H12N5O7P in the no Compartment. pur29, no gene assigned.
- succ + q8 <=> fum + q8h2 in the no Compartment. resp3, no gene assigned.
- canavaninosucc <=> canavanine + fum in the no Compartment. secmet2, no gene assigned.
- succ + mk <=> mkh2 + fum in the no Compartment. Succ1, no gene assigned.
- 2 fctchc + q8h2 <=> 2 foctchc + q8 in the no Compartment. resp2, no gene assigned.
- NADH + H+ + q8 => NAD+ + q8h2 in the no Compartment. resp4, no gene assigned.
- O2 + 2 q8h2 <=> 2 H2O + 2 q8 in the no Compartment. resp18, no gene assigned.
- trnaGlu + ATP C10H12N5O13P3 + glu_LSQBKTL_RSQBKT => glutrnaglu + Diphosphate + AMP C10H12N5O7P in the no Compartment. rna8, no gene assigned.
- glu_LSQBKTL_RSQBKT <=> glu_LSQBKTD_RSQBKT in the no Compartment. env11, no gene assigned.
- 0.956 ala_LSQBKTL_RSQBKT + 0.956 ala_LSQBKTD_RSQBKT + 0.956 glu_LSQBKTD_RSQBKT + 0.956 UDP-N-acetyl-D-glucosamine + 3.824 ATP C10H12N5O13P3 + 0.956 uamr + 0.956 a-26dap[M] => 3.824 ADP C10H12N5O10P2 + cw + 0.956 UMP C9H11N2O9P + 0.956 UDP C9H11N2O12P2 + 3.824 Phosphate in the no Compartment. Cell_Wall, no gene assigned.
- Reduced thioredoxin + UDP C9H11N2O12P2 => Oxidized thioredoxin + DUDP C9H11N2O11P2 + H2O in the no Compartment. denovo7, no gene assigned.
- ATP C10H12N5O13P3 + DUMP C9H11N2O8P <=> ADP C10H12N5O10P2 + DUDP C9H11N2O11P2 in the no Compartment. ncltd2, no gene assigned.
- Oxidized thioredoxin + NADPH + H+ => NADP+ + Reduced thioredoxin in the no Compartment. cofact11, no gene assigned.
- ATP C10H12N5O13P3 + Reduced thioredoxin => Oxidized thioredoxin + H2O + DATP C10H12N5O12P3 in the no Compartment. pur7, no gene assigned.
- pyr + DATP C10H12N5O12P3 <=> pep + DADP C10H12N5O9P2 in the no Compartment. glyc19, no gene assigned.
- ATP C10H12N5O13P3 + DAMP C10H12N5O6P <=> ADP C10H12N5O10P2 + DADP C10H12N5O9P2 in the no Compartment. R189, no gene assigned.
- skm3p + pep <=> Phosphate + a_5eskm3p in the no Compartment. chor2, no gene assigned.
- a_5eskm3p => chor + Phosphate in the no Compartment. chor7, no gene assigned.
- chor => pphn in the no Compartment. phe2, no gene assigned.
- pphn + H+ => H2O + CO2 + Phenylpyruvate in the no Compartment. phe1, no gene assigned.
- NAD+ + pphn => NADH + a_34hpp + CO2 in the no Compartment. tyr6, no gene assigned.
- chor + gln_LSQBKTL_RSQBKT => glu_LSQBKTL_RSQBKT + H+ + pyr + anth in the no Compartment. tryp2, no gene assigned.
- prpp + anth => N5panth + Diphosphate in the no Compartment. tryp6, no gene assigned.
- N5panth => a_11cd5p in the no Compartment. tryp5, no gene assigned.
- a_11cd5p + H+ => H2O + CO2 + a_3ig3p in the no Compartment. tryp1, no gene assigned.
- a_3ig3p => g3p + Indole in the no Compartment. tryp4, no gene assigned.
- NAD+ + Phosphate + g3p <=> NADH + H+ + a_13dpg in the no Compartment. glyc1, no gene assigned.
- ATP C10H12N5O13P3 + a_3pg <=> ADP C10H12N5O10P2 + a_13dpg in the no Compartment. glyc4, no gene assigned.
- g3p <=> dhap in the no Compartment. glyc3, no gene assigned.
- dhap + iasp => pyr23dcboyl + H+ + 2 H2O + Phosphate in the no Compartment. cofact57, no gene assigned.
- pyr23dcboyl + 2 H+ + prpp => Nicotinate D-ribonucleotide + Diphosphate + CO2 in the no Compartment. cofact58, no gene assigned.
- ATP C10H12N5O13P3 + Nicotinate D-ribonucleotide + H+ => Diphosphate + deamido_nad in the no Compartment. cofact59, no gene assigned.
- ATP C10H12N5O13P3 + deamido_nad + Ammonium => NAD+ + H+ + Diphosphate + AMP C10H12N5O7P in the no Compartment. cofact56, no gene assigned.
- Nicotinate D-ribonucleoside + Phosphate <=> Nicotinate D-ribonucleotide + H2O in the no Compartment. pur19, no gene assigned.
- NAD+ + Glycerol 3-phosphate <=> dhap + H+ + NADH in the no Compartment. gpl2, no gene assigned.
- NADP+ + Glycerol 3-phosphate <=> dhap + NADPH + H+ in the no Compartment. gpl3, no gene assigned.
- dhap + e4p <=> sedbispi in the no Compartment. glyc2, no gene assigned.
- fdp <=> dhap + g3p in the no Compartment. glyc6, no gene assigned.
- pyr + g3p <=> 1-deoxy-D-xylulose 5-phosphate + CO2 in the no Compartment. ncltd13, no gene assigned.
- NADP+ + a_2cmery4pi <=> NADPH + 1-deoxy-D-xylulose 5-phosphate in the no Compartment. cofact49, no gene assigned.
- 1-deoxy-D-xylulose 5-phosphate + tyr_LSQBKTL_RSQBKT + ThiSCOSh <=> C1tyr + a_4mpetz + ThiS_protein in the no Compartment. cofact96, no gene assigned.
- a_2mahmp + H+ + a_4mpetz => Diphosphate + Thiamin monophosphate in the no Compartment. cofact90, no gene assigned.
- ATP C10H12N5O13P3 + Thiamin monophosphate <=> ADP C10H12N5O10P2 + Thiamine diphosphate in the no Compartment. cofact93, no gene assigned.
- enzn6ly + a_2thippi <=> aclipoly + Thiamine diphosphate in the no Compartment. tca3, no gene assigned.
- Acetyl-CoA + enz6dly <=> aclipoly + CoA in the no Compartment. carbx3, no gene assigned.
- pyr + enzn6ly <=> aclipoly + CO2 in the no Compartment. tca2, no gene assigned.
- pyr + Thiamine diphosphate => CO2 + a_2thippi in the no Compartment. glyc10, no gene assigned.
- a_2obut + a_2thippi => tpp + a_2ahbut in the no Compartment. R289, no gene assigned.
- NADPH + H+ + a_2ahbut => NADP+ + a_23dhmp in the no Compartment. ileu1, no gene assigned.
- a_23dhmp => H2O + a_3mop in the no Compartment. ileu3, no gene assigned.
- pyr + a_2thippi => alac + tpp in the no Compartment. R292, no gene assigned.
- alac + NADPH + H+ => NADP+ + a_23dhmb in the no Compartment. val1, no gene assigned.
- a_23dhmb => H2O + a_3mob in the no Compartment. val3, no gene assigned.
- H2O + 5,10-Methylenetetrahydrofolate + a_3mob => a_2dhp + thf in the no Compartment. cofact64, no gene assigned.
- NADPH + H+ + a_2dhp => NADP+ + pant_LSQBKTR_RSQBKT in the no Compartment. cofact68, no gene assigned.
- ala_LSQBKTB_RSQBKT + ATP C10H12N5O13P3 + pant_LSQBKTR_RSQBKT => pnto_LSQBKTR_RSQBKT + H+ + Diphosphate + AMP C10H12N5O7P in the no Compartment. cofact65, no gene assigned.
- ATP C10H12N5O13P3 + pnto_LSQBKTR_RSQBKT => ADP C10H12N5O10P2 + H+ + a_4ppan in the no Compartment. cofact26, no gene assigned.
- ATP C10H12N5O13P3 + pnto_LSQBKTR_RSQBKT => ADP C10H12N5O10P2 + a_4ppan in the no Compartment. R455, no gene assigned.
- ser_LSQBKTL_RSQBKT + thf => H2O + 5,10-Methylenetetrahydrofolate + gly in the no Compartment. folate7, no gene assigned.
- thr_LSQBKTL_RSQBKT <=> Acetaldehyde + gly in the no Compartment. gly2, no gene assigned.
- NAD+ + etoh <=> NADH + H+ + Acetaldehyde in the no Compartment. Alcohol4, no gene assigned.
- ATP C10H12N5O13P3 + Gamma-L-Glutamyl-L-cysteine + gly => ADP C10H12N5O10P2 + Reduced glutathione + H+ + Phosphate in the no Compartment. cofact39, no gene assigned.
- ATP C10H12N5O13P3 + pram + gly <=> ADP C10H12N5O10P2 + gar + H+ + Phosphate in the no Compartment. pur35, no gene assigned.
- a_10fthf + gar <=> fgam + H+ + thf in the no Compartment. thf13, no gene assigned.
- ATP C10H12N5O13P3 + fgam + H2O + gln_LSQBKTL_RSQBKT => ADP C10H12N5O10P2 + H+ + glu_LSQBKTL_RSQBKT + 2-(Formamido)-N1-(5-phospho-D-ribosyl)acetamidine + Phosphate in the no Compartment. pur37, no gene assigned.
- ATP C10H12N5O13P3 + 2-(Formamido)-N1-(5-phospho-D-ribosyl)acetamidine => ADP C10H12N5O10P2 + air + 2 H+ + Phosphate in the no Compartment. pur31, no gene assigned.
- air <=> a_4ampm in the no Compartment. cofact95, no gene assigned.
- ATP C10H12N5O13P3 + a_4ampm => ADP C10H12N5O10P2 + a_2mahmp in the no Compartment. cofact94, no gene assigned.
- ATP C10H12N5O13P3 + air + hco3 => ADP C10H12N5O10P2 + H+ + Phosphate + N5camimirn in the no Compartment. pur22, no gene assigned.
- N5camimirn <=> a_4carn in the no Compartment. pur24, no gene assigned.
- ATP C10H12N5O13P3 + a_4carn + asp_LSQBKTL_RSQBKT <=> ADP C10H12N5O10P2 + H+ + Phosphate + a_5pimi in the no Compartment. pur30, no gene assigned.
- air => a_4ahmmp in the no Compartment. R415, no gene assigned.
- ATP C10H12N5O13P3 + a_4ahmmp => ADP C10H12N5O10P2 + a_4ampm + H+ in the no Compartment. cofact91, no gene assigned.
- ATP C10H12N5O13P3 + cys_LSQBKTL_RSQBKT + glu_LSQBKTL_RSQBKT => ADP C10H12N5O10P2 + H+ + Gamma-L-Glutamyl-L-cysteine + Phosphate in the no Compartment. cofact38, no gene assigned.
- ATP C10H12N5O13P3 + glu_LSQBKTL_RSQBKT + dhpt => ADP C10H12N5O10P2 + Phosphate + dhf in the no Compartment. cofact82, no gene assigned.
- NADH + H+ + dhf => NAD+ + thf in the no Compartment. cofact81, no gene assigned.
- ohpb + glu_LSQBKTL_RSQBKT <=> O-Phospho-4-hydroxy-L-threonine + akg in the no Compartment. ncltd12, no gene assigned.
- oxalosucc + NADP+ <=> akg + CO2 + NADPH in the no Compartment. tca6, no gene assigned.
- NADH + CO2 + Succinyl-CoA <=> NAD+ + akg + CoA in the no Compartment. tca8, no gene assigned.
- icit + NADP+ <=> akg + CO2 + NADPH in the no Compartment. tca11, no gene assigned.
- NADPH + H+ + akg + Ammonium <=> NADP+ + glu_LSQBKTL_RSQBKT + H2O in the no Compartment. glu7, no gene assigned.
- glu_LSQBKTL_RSQBKT + cyaala => glucyala in the no Compartment. R392, no gene assigned.
- glu_LSQBKTL_RSQBKT + aprcn => gluaprcn in the no Compartment. R393, no gene assigned.
- akg + cys_LSQBKTL_RSQBKT <=> mpyr + glu_LSQBKTL_RSQBKT in the no Compartment. R282, no gene assigned.
- akg + cysteate <=> a_3sopyr + glu_LSQBKTL_RSQBKT in the no Compartment. R281, no gene assigned.
- akg + Acetyl-CoA => hct + CoA in the no Compartment. R321, no gene assigned.
- akg + a_3sala => glu_LSQBKTL_RSQBKT + a_3spyr in the no Compartment. R283, no gene assigned.
- akg + L erythro 4 Hydroxyglutamate C5H8NO5 => hydroxyakg + glu_LSQBKTL_RSQBKT in the no Compartment. R340, no gene assigned.
- pyr + glx <=> hydroxyakg in the no Compartment. R082, no gene assigned.
- NAD+ + O-Phospho-4-hydroxy-L-threonine <=> NADH + a_2a3o4pbuty in the no Compartment. ncltd9, no gene assigned.
- O-Phospho-4-hydroxy-L-threonine => a_4hlt + Phosphate in the no Compartment. R437, no gene assigned.
- 5,10-Methenyltetrahydrofolate + gar => fgam + thf in the no Compartment. R491, no gene assigned.
- ATP C10H12N5O13P3 + pram + gly <=> ADP C10H12N5O10P2 + gar + Phosphate in the no Compartment. R157, no gene assigned.
- Succinyl-CoA + gly => alav + CO2 + CoA in the no Compartment. R253, no gene assigned.
- athr <=> etoh + gly in the no Compartment. R263, no gene assigned.
- H2O + ethylp <=> etoh + Phosphate in the no Compartment. aro10, no gene assigned.
- Glycerol 3-phosphate + etoh <=> H2O + g3pe in the no Compartment. gpl1, no gene assigned.
- NADPH + H+ + 5,10-Methylenetetrahydrofolate => a_5mthf + NADP+ in the no Compartment. folate9, no gene assigned.
- NADP+ + 5,10-Methylenetetrahydrofolate <=> 5,10-Methenyltetrahydrofolate + NADPH + H+ in the no Compartment. folate10, no gene assigned.
- ATP C10H12N5O13P3 + N5_formyl_ThF <=> ADP C10H12N5O10P2 + 5,10-Methenyltetrahydrofolate + Phosphate in the no Compartment. folate11, no gene assigned.
- alac <=> a_3mob in the no Compartment. R305, no gene assigned.
- NADPH + a_3mob <=> NADP+ + a_23dhmb in the no Compartment. R307, no gene assigned.
- Acetyl-CoA + a_3mob => CoA + a_3c3hmp in the no Compartment. R298, no gene assigned.
- ippm + H2O <=> a_3c3hmp in the no Compartment. val8, no gene assigned.
- NAD+ + a_3c3hmp => a_4mop + NADH in the no Compartment. R296, no gene assigned.
- alac => acin + CO2 in the no Compartment. but1, no gene assigned.
- Thiamine diphosphate => Thiamin monophosphate + Phosphate in the no Compartment. R421, no gene assigned.
- 1-deoxy-D-xylulose 5-phosphate + a_1am2p3p <=> Pyridoxine 5'-phosphate + 2 H2O + Phosphate in the no Compartment. ncltd7, no gene assigned.
- O2 + Pyridoxine 5'-phosphate <=> Pyridoxal 5'-phosphate + h2o2 in the no Compartment. ncltd6, no gene assigned.
- g3p + s7p <=> r5p + xu5p_LSQBKTD_RSQBKT in the no Compartment. ppp3, no gene assigned.
- ATP C10H12N5O13P3 + r5p <=> H+ + prpp + AMP C10H12N5O7P in the no Compartment. ncltd3, no gene assigned.
- prpp + orot <=> Orotidine 5'-phosphate + Diphosphate in the no Compartment. denovo13, no gene assigned.
- Orotidine 5'-phosphate + H+ => UMP C9H11N2O9P + CO2 in the no Compartment. denovo11, no gene assigned.
- ATP C10H12N5O13P3 + UMP C9H11N2O9P <=> ADP C10H12N5O10P2 + UDP C9H11N2O12P2 in the no Compartment. pyrmdn5, no gene assigned.
- ATP C10H12N5O13P3 + UDP C9H11N2O12P2 <=> ADP C10H12N5O10P2 + UTP C9H11N2O15P3 in the no Compartment. salv17, no gene assigned.
- 1.906 ATP C10H12N5O13P3 + 0.734 CTP C9H12N3O14P3 + 0.774 UTP C9H11N2O15P3 + 0.926 GTP C10H12N5O14P3 => 1.24 ADP C10H12N5O10P2 + 3.1 Diphosphate + rna + 1.24 Phosphate in the no Compartment. RNA, no gene assigned.
- udpg + Diphosphate <=> g1p + H+ + UTP C9H11N2O15P3 in the no Compartment. carb3, no gene assigned.
- ATP C10H12N5O13P3 + g1p + H+ => Diphosphate + ADPglucose C16H23N5O15P2 in the no Compartment. carb7, no gene assigned.
- ADPglucose C16H23N5O15P2 => ADP C10H12N5O10P2 + Glycogen C6H10O5 in the no Compartment. carb8, no gene assigned.
- g1p <=> g6p in the no Compartment. carb10, no gene assigned.
- g6p <=> f6p in the no Compartment. glyc12, no gene assigned.
- D-Mannose 6-phosphate <=> f6p in the no Compartment. env7, no gene assigned.
- f6p + gln_LSQBKTL_RSQBKT => D-Glucosamine 6-phosphate + glu_LSQBKTL_RSQBKT in the no Compartment. env20, no gene assigned.
- f6p + g3p <=> e4p + xu5p_LSQBKTD_RSQBKT in the no Compartment. ppp4, no gene assigned.
- e4p + pep + H2O => a_2DDA7P + Phosphate in the no Compartment. chor3, no gene assigned.
- a_2DDA7P => a_3dhq + Phosphate in the no Compartment. chor6, no gene assigned.
- a_3dhq <=> a_3dhsk + H2O in the no Compartment. chor5, no gene assigned.
- NADP+ + skm <=> NADPH + H+ + a_3dhsk in the no Compartment. chor1, no gene assigned.
- NADP+ + skm <=> NADPH + a_3dhsk in the no Compartment. R363, no gene assigned.
- NAD+ + H2O + e4p <=> NADH + a_4per in the no Compartment. ncltd11, no gene assigned.
- s7p + g3p <=> f6p + e4p in the no Compartment. ppp9, no gene assigned.
- bg6p <=> f6p in the no Compartment. R003, no gene assigned.
- ru5p_LSQBKTD_RSQBKT <=> xu5p_LSQBKTD_RSQBKT in the no Compartment. carb2, no gene assigned.
- ATP C10H12N5O13P3 + xylu_LSQBKTD_RSQBKT <=> ADP C10H12N5O10P2 + xu5p_LSQBKTD_RSQBKT in the no Compartment. pengluc3, no gene assigned.
- ru5p_LSQBKTL_RSQBKT <=> xu5p_LSQBKTD_RSQBKT in the no Compartment. pengluc4, no gene assigned.
- NADP+ + g6p <=> gl6p + NADPH + H+ in the no Compartment. ed2, no gene assigned.
- gl6p + H2O => pgl in the no Compartment. ed3, no gene assigned.
- pgl => dgp + H2O in the no Compartment. ed1, no gene assigned.
- dgp => pyr + g3p in the no Compartment. ppp5, no gene assigned.
- ala_LSQBKTD_RSQBKT + H2O <=> pyr + Ammonium in the no Compartment. Ala3, no gene assigned.
- a_2obut + pyr + H+ => a_2ahbut + CO2 in the no Compartment. ileu2, no gene assigned.
- aspald + pyr => H+ + 2 H2O + a_23dhpcl in the no Compartment. lys6, no gene assigned.
- NADPH + H+ + a_23dhpcl => NADP+ + a_2345thdpcl in the no Compartment. lys1, no gene assigned.
- a_2345thdpcl + H2O + Succinyl-CoA => nsuckm + CoA in the no Compartment. lys2, no gene assigned.
- NADH + a_23dhpcl => NAD+ + a_2345thdpcl in the no Compartment. R324, no gene assigned.
- H+ + 2 pyr => alac + CO2 in the no Compartment. val2, no gene assigned.
- a_4h2ktp <=> succald + pyr in the no Compartment. aro7, no gene assigned.
- Acetyl-CoA + formate <=> pyr + CoA in the no Compartment. carbx4, no gene assigned.
- NAD+ + lac_LSQBKTD_RSQBKT <=> NADH + H+ + pyr in the no Compartment. carbx5, no gene assigned.
- NAD+ + mal <=> NADH + H+ + pyr + CO2 in the no Compartment. glyc8, no gene assigned.
- pyr + GTP C10H12N5O14P3 <=> pep + GDP C10H12N5O11P2 in the no Compartment. glyc15, no gene assigned.
- a_2pg <=> pep + H2O in the no Compartment. glyc23, no gene assigned.
- pep + H2O + D-Arabinose 5-phosphate => Phosphate + 3-Deoxy-D-manno-octulosonate 8-phosphate in the no Compartment. carb1, no gene assigned.
- UDP-N-acetyl-D-glucosamine + pep => UDP-N-acetyl-3-O-(1-carboxyvinyl)-D-glucosamine + Phosphate in the no Compartment. env9, no gene assigned.
- UDP-N-acetyl-3-O-(1-carboxyvinyl)-D-glucosamine + NADPH + H+ => NADP+ + uamr in the no Compartment. env15, no gene assigned.
- ATP C10H12N5O13P3 + uamr + ala_LSQBKTL_RSQBKT => ADP C10H12N5O10P2 + uama + H+ + Phosphate in the no Compartment. env13, no gene assigned.
- ATP C10H12N5O13P3 + uama + glu_LSQBKTD_RSQBKT => ADP C10H12N5O10P2 + H+ + UDP-N-acetylmuramoyl-L-alanyl-D-glutamate + Phosphate in the no Compartment. env14, no gene assigned.
- ATP C10H12N5O13P3 + UDP-N-acetylmuramoyl-L-alanyl-D-glutamate + a-26dap[M] => ADP C10H12N5O10P2 + ugmh + H+ + Phosphate in the no Compartment. env17, no gene assigned.
- alaala + ugmh + ATP C10H12N5O13P3 <=> ADP C10H12N5O10P2 + uamp + Phosphate in the no Compartment. env12, no gene assigned.
- uamp + Undecaprenyl phosphate => napdc + UMP C9H11N2O9P in the no Compartment. env10, no gene assigned.
- napdc + UDP-N-acetyl-D-glucosamine => H+ + UDP C9H11N2O12P2 + udpnappu in the no Compartment. env16, no gene assigned.
- UMP C9H11N2O9P + H2O => uri + Phosphate in the no Compartment. salv25, no gene assigned.
- pep + H2O + CO2 => oaa + H+ + Phosphate in the no Compartment. altcarb7, no gene assigned.
- oaa + Ammonium + h2o2 => O2 + H2O + asp_LSQBKTL_RSQBKT in the no Compartment. Ala1, no gene assigned.
- ATP C10H12N5O13P3 + asp_LSQBKTL_RSQBKT <=> ADP C10H12N5O10P2 + a_4pasp in the no Compartment. thr6, no gene assigned.
- aspald + Phosphate + NADP+ <=> a_4pasp + NADPH + H+ in the no Compartment. thr7, no gene assigned.
- O2 + asp_LSQBKTL_RSQBKT <=> iasp + h2o2 in the no Compartment. cofact55, no gene assigned.
- cbp + asp_LSQBKTL_RSQBKT => H+ + carbasp + Phosphate in the no Compartment. denovo9, no gene assigned.
- H2O + dhor_LSQBKTS_RSQBKT <=> carbasp in the no Compartment. denovo10, no gene assigned.
- asp_LSQBKTL_RSQBKT + GTP C10H12N5O14P3 + IMP C10H11N4O8P => 2 H+ + Phosphate + GDP C10H12N5O11P2 + adenylo_succ in the no Compartment. pur36, no gene assigned.
- asp_LSQBKTL_RSQBKT => ala_LSQBKTL_RSQBKT + CO2 in the no Compartment. R242, no gene assigned.
- ala_LSQBKTL_RSQBKT <=> ala_LSQBKTD_RSQBKT in the no Compartment. Ala4, no gene assigned.
- ATP C10H12N5O13P3 + 2 ala_LSQBKTD_RSQBKT <=> ADP C10H12N5O10P2 + alaala + H+ + Phosphate in the no Compartment. env3, no gene assigned.
- ala_LSQBKTL_RSQBKT + H+ + pmcoa <=> a_7k8apg + CoA + CO2 in the no Compartment. cofact19, no gene assigned.
- a_7k8apg + amet <=> a_78dapg + sade4m2obut in the no Compartment. cofact20, no gene assigned.
- ATP C10H12N5O13P3 + a_78dapg + CO2 <=> ADP C10H12N5O10P2 + 3 H+ + dtbt + Phosphate in the no Compartment. cofact21, no gene assigned.